AGORA2 Staphylococcus aureus M1092: Nucleotide salvage pathway
Organism: Staphylococcus aureus M1092
4 reactions and 4 genes.

1. Adenine Phosphoribosyltransferase, EC 2.4.2.7, 2.4.2.8
   Adenine + 5-Phospho-alpha-D-ribose 1-diphosphate => AMP + Diphosphate  (cytosol)
   Genes: U5M_RS15280
   Rhea 16612; KEGG R00190; MetaNetX MNXR95482

2. Guanine Phosphoribosyltransferase, EC 2.4.2.22, 2.4.2.7, 2.4.2.8
   Guanine + 5-Phospho-alpha-D-ribose 1-diphosphate => GMP + Diphosphate  (cytosol)
   Genes: U5M_RS09690
   Rhea 25427; KEGG R01229; MetaNetX MNXR100409

3. Hypoxanthine Phosphoribosyltransferase (Hypoxanthine), EC 2.4.2.8
   Hypoxanthine + 5-Phospho-alpha-D-ribose 1-diphosphate => IMP + Diphosphate  (cytosol)
   Genes: U5M_RS09690
   Rhea 17976; KEGG R01132; MetaNetX MNXR100752

4. uracil phosphoribosyltransferase, EC 2.4.2.9
   5-Phospho-alpha-D-ribose 1-diphosphate + uracil => Diphosphate + UMP  (cytosol)
   Genes: U5M_RS13145 and (U5M_RS13145 or U5M_RS04405)
   KEGG R00966; MetaNetX MNXR105142